C5-Branched dibasic acid metabolism - Xanthomonas sp. CPBF 426
KEGG pathway xaz00660
Organism: Xanthomonas sp. CPBF 426 (Prokaryotes > Bacteria > other Gammaproteobacteria > Xanthomonas)
Genes are placed on KEGG's reference pathway by orthology. The organism may not use every step.
Only part of this genome's gene assignments is listed here.
Class: Metabolism > Carbohydrate metabolism

Isoleucine biosynthesis, pyruvate => 2-oxobutanoate (module M00535, partly present):
1) Pyruvate => (R)-2-Methylmalate. Reaction R07399.
2) (R)-2-Methylmalate <=> 2-Methylmaleate. (R)-2-Methylmalate <=> 2-Methylmaleate + H2O (R03896, EC 4.2.1.35). Catalysed by 3-isopropylmalate/(R)-2-methylmalate dehydratase large subunit: leuC (XSP_003200); 3-isopropylmalate/(R)-2-methylmalate dehydratase small subunit: leuD (XSP_003199).
3) 2-Methylmaleate <=> D-erythro-3-Methylmalate. 2-Methylmaleate + H2O <=> D-erythro-3-Methylmalate (R03898, EC 4.2.1.35). Catalysed by 3-isopropylmalate/(R)-2-methylmalate dehydratase large subunit: leuC; 3-isopropylmalate/(R)-2-methylmalate dehydratase small subunit: leuD.
4) D-erythro-3-Methylmalate <=> 2-Oxobutanoate. 2-Oxobutanoate + CO2 + NADH + H+ <=> D-erythro-3-Methylmalate + NAD+ (R00994, EC 1.1.1.85). Catalysed by 3-isopropylmalate dehydrogenase: leuB (XSP_003198).

Further reactions:
  Itaconate <=> Itaconyl-CoA. ATP + Itaconate + CoA <=> ADP + Orthophosphate + Itaconyl-CoA (R02404, EC 6.2.1.5). Catalysed by succinyl-CoA synthetase alpha subunit: sucD (XSP_003005); succinyl-CoA synthetase beta subunit: sucC (XSP_003006).
